One subsystem of minimal_trustworthy_baseline_v1 (nk17111025-hub/ATCC23270-GEM), a genome-scale metabolic model of an organism or community that the file does not name: 13 reactions.
The model file names no subsystems; reactions are grouped by the subsystem or pathway that their identifiers have in BiGG, VMH, KEGG or MetaCyc, so a group may be only a fragment of its pathway.

1. L-threonine deaminase, EC 4.3.1.19
   L-Threonine -> NH4 + 2-Oxobutyrate  (cytoplasm)

2. 2-aceto-2-hydroxybutanoate synthase, EC 2.2.1.6
   H+ + Pyruvate + 2-Oxobutyrate -> CO2 + S-2-aceto-2-hydroxybutanoate  (cytoplasm)

3. ketol-acid reductoisomerase (2-Acetolactate), EC 1.1.1.86
   H+ + NADPH + S-2-aceto-2-hydroxybutanoate <-> NADP + R-2,3-dihydroxy-3-methylpentanoate  (cytoplasm)

4. Dihydroxy-acid dehydratase (2,3-dihydroxy-3-methylpentanoate), EC 4.2.1.9
   R-2,3-dihydroxy-3-methylpentanoate <-> H2O + Ketoisoleucine  (cytoplasm)

5. isoleucine transaminase, EC 2.6.1.42
   2-Oxoglutarate + L-Isoleucine <-> L-Glutamate + Ketoisoleucine  (cytoplasm)

6. leucine transaminase, EC 2.6.1.42, 2.6.1.6, 2.6.1.67
   2-Oxoglutarate + L-Leucine <-> L-Glutamate + 4-Methyl-2-oxopentanoate  (cytoplasm)

7. 2-Oxo-4-methyl-3-carboxypentanoate decarboxylation (spontaneous), EC 1.1.1.85
   H+ + 2S-2-Isopropyl-3-oxosuccinate <-> CO2 + 4-Methyl-2-oxopentanoate  (cytoplasm)

8. acetolactate synthase, EC 2.2.1.6
   H+ + 2 Pyruvate -> S-2-acetolactate + CO2  (cytoplasm)

9. ketol-acid reductoisomerase (2,3-dihydroxy-3-methylbutanoate), EC 1.1.1.383, 1.1.1.86
   NADP + R-2,3-Dihydroxy-3-methylbutanoate <-> H+ + S-2-acetolactate + NADPH  (cytoplasm)

10. dihydroxy-acid dehydratase (2,3-dihydroxy-3-methylbutanoate), EC 4.2.1.9
   R-2,3-Dihydroxy-3-methylbutanoate -> H2O + 3-Methyl-2-oxobutanoate  (cytoplasm)

11. 2-isopropylmalate synthase, EC 2.3.3.13
   H2O + Acetyl-CoA + 3-Methyl-2-oxobutanoate -> H+ + CoA + 3-Carboxy-3-hydroxy-4-methylpentanoate  (cytoplasm)

12. 3-isopropylmalate dehydratase, EC 4.2.1.33
   3-Carboxy-3-hydroxy-4-methylpentanoate <-> 3-Isopropylmalate  (cytoplasm)

13. 3-isopropylmalate dehydrogenase, EC 1.1.1.85
   NAD + 3-Isopropylmalate -> H+ + NADH + 2S-2-Isopropyl-3-oxosuccinate  (cytoplasm)

Subsystem: Valine, leucine, and isoleucine metabolism